A KEGG organism pathway
Organism: Cereibacter sphaeroides ATCC 17025 (Prokaryotes > Bacteria > Alphaproteobacteria > Cereibacter) (part 2 of 8)
The steps and any description are KEGG's general ones. This genome's genes are matched to them by orthology.

[Reaction sequence 8]
8) LL-2,6-Diaminoheptanedioate <=> meso-2,6-Diaminoheptanedioate (R02735, EC 5.1.1.7). Catalysed by diaminopimelate epimerase: Rsph17025_2979.
9) meso-2,6-Diaminoheptanedioate <=> L-Lysine. meso-2,6-Diaminoheptanedioate <=> L-Lysine + CO2 (R00451, EC 4.1.1.20). Catalysed by diaminopimelate decarboxylase: Rsph17025_2448.

[Reaction sequence 9]
1) Cob(II)yrinate a,c diamide <=> Adenosyl cobyrinate a,c diamide. 2 ATP + 2 Cob(II)yrinate a,c diamide + [Reduced NADPH---hemoprotein reductase] <=> 2 Triphosphate + 2 Adenosyl cobyrinate a,c diamide + [Oxidized NADPH---hemoprotein reductase] (R12184, EC 2.5.1.17). Catalysed by cob(I)alamin adenosyltransferase: Rsph17025_2555; cob(I)alamin adenosyltransferase: Rsph17025_1514.
2) Adenosyl cobyrinate a,c diamide <=> Adenosyl cobyrinate hexaamide. Adenosyl cobyrinate a,c diamide + 4 L-Glutamine + 4 ATP + 4 H2O <=> Adenosyl cobyrinate hexaamide + 4 L-Glutamate + 4 Orthophosphate + 4 ADP (R05225, EC 6.3.5.10). Catalysed by adenosylcobyric acid synthase: Rsph17025_0384.
3) Adenosyl cobyrinate hexaamide <=> Adenosyl cobinamide. ATP + Adenosyl cobyrinate hexaamide + (R)-1-Aminopropan-2-ol <=> ADP + Orthophosphate + Adenosyl cobinamide (R07302, EC 6.3.1.10). Catalysed by cobalamin biosynthesis protein CobC: Rsph17025_0391; adenosylcobinamide-phosphate synthase: Rsph17025_2355.
4) Adenosyl cobinamide <=> Adenosyl cobinamide phosphate. Adenosyl cobinamide + ATP <=> Adenosyl cobinamide phosphate + ADP (R05221, EC 2.7.1.156). Catalysed by adenosylcobinamide kinase / adenosylcobinamide-phosphate guanylyltransferase: Rsph17025_0481. Alternatively: Adenosyl cobinamide + GTP <=> Adenosyl cobinamide phosphate + GDP (R06558, EC 2.7.1.156). Catalysed by adenosylcobinamide kinase / adenosylcobinamide-phosphate guanylyltransferase: Rsph17025_0481.
  Alternative to steps 3-4: Adenosyl cobyrinate hexaamide <=> Adenosyl cobinamide phosphate. Adenosyl cobyrinate hexaamide + D-1-Aminopropan-2-ol O-phosphate + ATP <=> Adenosyl cobinamide phosphate + ADP + Orthophosphate (R06529, EC 6.3.1.10). Catalysed by cobalamin biosynthesis protein CobC: Rsph17025_0391; adenosylcobinamide-phosphate synthase: Rsph17025_2355.
5) Adenosyl cobinamide phosphate <=> Adenosine-GDP-cobinamide. Adenosyl cobinamide phosphate + GTP <=> Adenosine-GDP-cobinamide + Diphosphate (R05222, EC 2.7.7.62). Catalysed by adenosylcobinamide kinase / adenosylcobinamide-phosphate guanylyltransferase: Rsph17025_0481.
6) New starting compound: Dimethylbenzimidazole <=> N1-(5-Phospho-alpha-D-ribosyl)-5,6-dimethylbenzimidazole. Nicotinate D-ribonucleotide + Dimethylbenzimidazole <=> Nicotinate + N1-(5-Phospho-alpha-D-ribosyl)-5,6-dimethylbenzimidazole + H+ (R04148, EC 2.4.2.21). Catalysed by nicotinate-nucleotide--dimethylbenzimidazole phosphoribosyltransferase: Rsph17025_1056.
7) N1-(5-Phospho-alpha-D-ribosyl)-5,6-dimethylbenzimidazole <=> alpha-Ribazole. N1-(5-Phospho-alpha-D-ribosyl)-5,6-dimethylbenzimidazole + H2O <=> alpha-Ribazole + Orthophosphate (R04594, EC 3.1.3.73). Catalysed by alpha-ribazole phosphatase: Rsph17025_0480.
8) Adenosine-GDP-cobinamide + alpha-Ribazole <=> Cobamide coenzyme. Cobamide coenzyme + GMP <=> Adenosine-GDP-cobinamide + alpha-Ribazole (R05223, EC 2.7.8.26). Catalysed by adenosylcobinamide-GDP ribazoletransferase: Rsph17025_1055.

[Reaction sequence 10]
1) D-Glyceraldehyde 3-phosphate + Pyruvate <=> 1-Deoxy-D-xylulose 5-phosphate. Pyruvate + D-Glyceraldehyde 3-phosphate <=> 1-Deoxy-D-xylulose 5-phosphate + CO2 (R05636, EC 2.2.1.7). Catalysed by 1-deoxy-D-xylulose-5-phosphate synthase: Rsph17025_2027, Rsph17025_2792.
2) 1-Deoxy-D-xylulose 5-phosphate <=> 2-C-Methyl-D-erythritol 4-phosphate. 2-C-Methyl-D-erythritol 4-phosphate + NADP+ <=> 1-Deoxy-D-xylulose 5-phosphate + NADPH + H+ (R05688, EC 1.1.1.267). Catalysed by 1-deoxy-D-xylulose-5-phosphate reductoisomerase: Rsph17025_2149.
3) 2-C-Methyl-D-erythritol 4-phosphate <=> 4-(Cytidine 5'-diphospho)-2-C-methyl-D-erythritol. 2-C-Methyl-D-erythritol 4-phosphate + CTP <=> 4-(Cytidine 5'-diphospho)-2-C-methyl-D-erythritol + Diphosphate (R05633, EC 2.7.7.60). Catalysed by 2-C-methyl-D-erythritol 4-phosphate cytidylyltransferase: Rsph17025_1485.
4) 4-(Cytidine 5'-diphospho)-2-C-methyl-D-erythritol <=> 2-Phospho-4-(cytidine 5'-diphospho)-2-C-methyl-D-erythritol. 4-(Cytidine 5'-diphospho)-2-C-methyl-D-erythritol + ATP <=> 2-Phospho-4-(cytidine 5'-diphospho)-2-C-methyl-D-erythritol + ADP (R05634, EC 2.7.1.148). Catalysed by 4-diphosphocytidyl-2-C-methyl-D-erythritol kinase: Rsph17025_2471.
5) 2-Phospho-4-(cytidine 5'-diphospho)-2-C-methyl-D-erythritol <=> 2-C-Methyl-D-erythritol 2,4-cyclodiphosphate. 2-Phospho-4-(cytidine 5'-diphospho)-2-C-methyl-D-erythritol <=> 2-C-Methyl-D-erythritol 2,4-cyclodiphosphate + CMP (R05637, EC 4.6.1.12). Catalysed by 2-C-methyl-D-erythritol 2,4-cyclodiphosphate synthase: Rsph17025_1484.
6) 2-C-Methyl-D-erythritol 2,4-cyclodiphosphate <=> 1-Hydroxy-2-methyl-2-butenyl 4-diphosphate. 2-C-Methyl-D-erythritol 2,4-cyclodiphosphate + 2 Reduced ferredoxin <=> 1-Hydroxy-2-methyl-2-butenyl 4-diphosphate + H2O + 2 Oxidized ferredoxin (R08689, EC 1.17.7.1). Catalysed by (E)-4-hydroxy-3-methylbut-2-enyl-diphosphate synthase: Rsph17025_1861. Alternatively: 1-Hydroxy-2-methyl-2-butenyl 4-diphosphate + H2O + Oxidized flavodoxin <=> 2-C-Methyl-D-erythritol 2,4-cyclodiphosphate + Reduced flavodoxin (R10859, EC 1.17.7.3). Catalysed by (E)-4-hydroxy-3-methylbut-2-enyl-diphosphate synthase: Rsph17025_1861.
7) 1-Hydroxy-2-methyl-2-butenyl 4-diphosphate <=> Isopentenyl diphosphate. 1-Hydroxy-2-methyl-2-butenyl 4-diphosphate + 2 Reduced ferredoxin + 2 H+ <=> Isopentenyl diphosphate + 2 Oxidized ferredoxin + H2O (R05884, EC 1.17.7.4). Catalysed by 4-hydroxy-3-methylbut-2-en-1-yl diphosphate reductase: Rsph17025_2580.
8) Isopentenyl diphosphate <=> Dimethylallyl diphosphate (R01123, EC 5.3.3.2). Catalysed by isopentenyl-diphosphate Delta-isomerase: Rsph17025_1019.

[Reaction sequence 11 (genes listed for only part of it)]
1) L-Aspartate <=> 4-Phospho-L-aspartate. Reaction R00480 (Rsph17025_0636), as in step 1 of reaction sequence 8.
2) 4-Phospho-L-aspartate <=> L-Aspartate 4-semialdehyde. Reaction R02291 (Rsph17025_0034), as in step 2 of reaction sequence 8.
3) L-Aspartate 4-semialdehyde <=> L-Homoserine. L-Homoserine + NAD+ <=> L-Aspartate 4-semialdehyde + NADH + H+ (R01773, EC 1.1.1.3). Catalysed by homoserine dehydrogenase: Rsph17025_0834. Alternatively: L-Homoserine + NADP+ <=> L-Aspartate 4-semialdehyde + NADPH + H+ (R01775, EC 1.1.1.3). Catalysed by homoserine dehydrogenase: Rsph17025_0834.
4) L-Homoserine <=> O-Succinyl-L-homoserine. Succinyl-CoA + L-Homoserine <=> CoA + O-Succinyl-L-homoserine (R01777, EC 2.3.1.46). Catalysed by homoserine O-succinyltransferase/O-acetyltransferase: Rsph17025_2166.
5) O-Succinyl-L-homoserine <=> L-Cystathionine. O-Succinyl-L-homoserine + L-Cysteine <=> L-Cystathionine + Succinate (R03260, EC 2.5.1.48). Catalysed by cystathionine gamma-synthase: Rsph17025_0780, Rsph17025_4330.
6) From the product of step 3: L-Homoserine <=> O-Phospho-L-homoserine. Reaction R01771. No gene is listed for this step.
7) O-Phospho-L-homoserine <=> L-Cystathionine. Reaction R13363. No gene is listed for this step.
8) L-Cystathionine <=> L-Homocysteine. L-Cystathionine + H2O <=> L-Homocysteine + Ammonia + Pyruvate (R01286, EC 4.4.1.13). Catalysed by cysteine-S-conjugate beta-lyase: Rsph17025_0147.
9) L-Homocysteine <=> L-Methionine. 5-Methyltetrahydrofolate + L-Homocysteine <=> Tetrahydrofolate + L-Methionine (R00946, EC 2.1.1.13). Catalysed by 5-methyltetrahydrofolate--homocysteine methyltransferase: Rsph17025_0709, Rsph17025_1028, Rsph17025_3657, Rsph17025_3658.

[Reaction sequence 12]
1) Phosphoenolpyruvate + D-Erythrose 4-phosphate <=> 2-Dehydro-3-deoxy-D-arabino-heptonate 7-phosphate. Phosphoenolpyruvate + D-Erythrose 4-phosphate + H2O <=> 2-Dehydro-3-deoxy-D-arabino-heptonate 7-phosphate + Orthophosphate (R01826, EC 2.5.1.54). Catalysed by 3-deoxy-7-phosphoheptulonate synthase: Rsph17025_1101.
2) 2-Dehydro-3-deoxy-D-arabino-heptonate 7-phosphate <=> 3-Dehydroquinate. 2-Dehydro-3-deoxy-D-arabino-heptonate 7-phosphate <=> 3-Dehydroquinate + Orthophosphate (R03083, EC 4.2.3.4). Catalysed by 3-dehydroquinate synthase: Rsph17025_1528.
3) 3-Dehydroquinate <=> 3-Dehydroshikimate. 3-Dehydroquinate <=> 3-Dehydroshikimate + H2O (R03084, EC 4.2.1.10). Catalysed by 3-dehydroquinate dehydratase II: Rsph17025_3145.
4) 3-Dehydroshikimate <=> Shikimate. Shikimate + NADP+ <=> 3-Dehydroshikimate + NADPH + H+ (R02413, EC 1.1.1.25). Catalysed by shikimate dehydrogenase: Rsph17025_2671.
5) Shikimate <=> Shikimate 3-phosphate. ATP + Shikimate <=> ADP + Shikimate 3-phosphate (R02412, EC 2.7.1.71). Catalysed by shikimate kinase: Rsph17025_1529.
6) Shikimate 3-phosphate <=> 5-O-(1-Carboxyvinyl)-3-phosphoshikimate. Phosphoenolpyruvate + Shikimate 3-phosphate <=> Orthophosphate + 5-O-(1-Carboxyvinyl)-3-phosphoshikimate (R03460, EC 2.5.1.19). Catalysed by 3-phosphoshikimate 1-carboxyvinyltransferase: Rsph17025_3880.
7) 5-O-(1-Carboxyvinyl)-3-phosphoshikimate <=> Chorismate. 5-O-(1-Carboxyvinyl)-3-phosphoshikimate <=> Chorismate + Orthophosphate (R01714, EC 4.2.3.5). Catalysed by chorismate synthase: Rsph17025_2797.

[Reaction sequence 13]
1) D-Fructose 6-phosphate <=> D-Glucosamine 6-phosphate. L-Glutamine + D-Fructose 6-phosphate <=> L-Glutamate + D-Glucosamine 6-phosphate (R00768, EC 2.6.1.16). Catalysed by glutamine---fructose-6-phosphate transaminase (isomerizing): Rsph17025_2017, Rsph17025_4068.
2) D-Glucosamine 6-phosphate <=> alpha-D-Glucosamine 1-phosphate. alpha-D-Glucosamine 1-phosphate <=> D-Glucosamine 6-phosphate (R02060, EC 5.4.2.10). Catalysed by phosphoglucosamine mutase: Rsph17025_0649.
3) alpha-D-Glucosamine 1-phosphate <=> N-Acetyl-alpha-D-glucosamine 1-phosphate. Acetyl-CoA + alpha-D-Glucosamine 1-phosphate <=> CoA + N-Acetyl-alpha-D-glucosamine 1-phosphate (R05332, EC 2.3.1.157). Catalysed by bifunctional UDP-N-acetylglucosamine pyrophosphorylase / glucosamine-1-phosphate N-acetyltransferase: Rsph17025_2016.
4) N-Acetyl-alpha-D-glucosamine 1-phosphate <=> UDP-N-acetyl-alpha-D-glucosamine. UTP + N-Acetyl-alpha-D-glucosamine 1-phosphate <=> Diphosphate + UDP-N-acetyl-alpha-D-glucosamine (R00416, EC 2.7.7.23). Catalysed by bifunctional UDP-N-acetylglucosamine pyrophosphorylase / glucosamine-1-phosphate N-acetyltransferase: Rsph17025_2016.
5) UDP-N-acetyl-alpha-D-glucosamine <=> UDP-N-acetyl-3-(1-carboxyvinyl)-D-glucosamine. Phosphoenolpyruvate + UDP-N-acetyl-alpha-D-glucosamine <=> UDP-N-acetyl-3-(1-carboxyvinyl)-D-glucosamine + Orthophosphate (R00660, EC 2.5.1.7). Catalysed by UDP-N-acetylglucosamine 1-carboxyvinyltransferase: Rsph17025_0591.
6) UDP-N-acetyl-3-(1-carboxyvinyl)-D-glucosamine <=> UDP-N-acetylmuramate. UDP-N-acetylmuramate + NAD+ <=> UDP-N-acetyl-3-(1-carboxyvinyl)-D-glucosamine + NADH + H+ (R03191, EC 1.3.1.98). Catalysed by UDP-N-acetylmuramate dehydrogenase: Rsph17025_0696. Alternatively: UDP-N-acetylmuramate + NADP+ <=> UDP-N-acetyl-3-(1-carboxyvinyl)-D-glucosamine + NADPH + H+ (R03192, EC 1.3.1.98). Catalysed by UDP-N-acetylmuramate dehydrogenase: Rsph17025_0696.

[Reaction sequence 14]
1) Chorismate <=> Anthranilate. Chorismate + Ammonia <=> Anthranilate + Pyruvate + H2O (R00985, EC 4.1.3.27). Catalysed by anthranilate synthase component I: Rsph17025_3101; anthranilate synthase component II: Rsph17025_3099. Alternatively: Chorismate + L-Glutamine <=> Anthranilate + Pyruvate + L-Glutamate (R00986, EC 4.1.3.27). Catalysed by anthranilate synthase component I: Rsph17025_3101; anthranilate synthase component II: Rsph17025_3099.
2) Anthranilate <=> N-(5-Phospho-D-ribosyl)anthranilate. N-(5-Phospho-D-ribosyl)anthranilate + Diphosphate <=> Anthranilate + 5-Phospho-alpha-D-ribose 1-diphosphate (R01073, EC 2.4.2.18). Catalysed by anthranilate phosphoribosyltransferase: Rsph17025_3098.
3) N-(5-Phospho-D-ribosyl)anthranilate <=> 1-(2-Carboxyphenylamino)-1-deoxy-D-ribulose 5-phosphate (R03509, EC 5.3.1.24). Catalysed by phosphoribosylanthranilate isomerase: Rsph17025_3885.
4) 1-(2-Carboxyphenylamino)-1-deoxy-D-ribulose 5-phosphate <=> Indoleglycerol phosphate. 1-(2-Carboxyphenylamino)-1-deoxy-D-ribulose 5-phosphate <=> Indoleglycerol phosphate + CO2 + H2O (R03508, EC 4.1.1.48). Catalysed by indole-3-glycerol phosphate synthase: Rsph17025_3097.
5) Indoleglycerol phosphate <=> L-Tryptophan. L-Serine + Indoleglycerol phosphate <=> L-Tryptophan + D-Glyceraldehyde 3-phosphate + H2O (R02722, EC 4.2.1.20). Catalysed by tryptophan synthase alpha chain: Rsph17025_0349; tryptophan synthase beta chain: Rsph17025_2965, Rsph17025_3887.

[Reaction sequence 15]
1) L-Glutamate <=> N-Acetyl-L-glutamate. Acetyl-CoA + L-Glutamate <=> CoA + N-Acetyl-L-glutamate (R00259, EC 2.3.1.1). Catalysed by glutamate N-acetyltransferase / amino-acid N-acetyltransferase: Rsph17025_2759.
2) N-Acetyl-L-glutamate <=> N-Acetyl-L-glutamate 5-phosphate. ATP + N-Acetyl-L-glutamate <=> ADP + N-Acetyl-L-glutamate 5-phosphate (R02649, EC 2.7.2.8). Catalysed by acetylglutamate kinase: Rsph17025_2865.
3) N-Acetyl-L-glutamate 5-phosphate <=> N-Acetyl-L-glutamate 5-semialdehyde. N-Acetyl-L-glutamate 5-semialdehyde + Orthophosphate + NADP+ <=> N-Acetyl-L-glutamate 5-phosphate + NADPH + H+ (R03443, EC 1.2.1.38). Catalysed by N-acetyl-gamma-glutamyl-phosphate reductase: Rsph17025_0898.
4) N-Acetyl-L-glutamate 5-semialdehyde <=> N-Acetylornithine. N-Acetylornithine + 2-Oxoglutarate <=> N-Acetyl-L-glutamate 5-semialdehyde + L-Glutamate (R02283, EC 2.6.1.11). Catalysed by acetylornithine/N-succinyldiaminopimelate aminotransferase: Rsph17025_3105.
5) N-Acetylornithine <=> L-Ornithine. N-Acetylornithine + H2O <=> Acetate + L-Ornithine (R00669, EC 3.5.1.16). Catalysed by acetylornithine deacetylase: Rsph17025_1579. Alternatively: N-Acetylornithine + L-Glutamate <=> L-Ornithine + N-Acetyl-L-glutamate (R02282, EC 2.3.1.35). Catalysed by glutamate N-acetyltransferase / amino-acid N-acetyltransferase: Rsph17025_2759.

[Reaction sequence 16]
1) Uracil <=> 5,6-Dihydrouracil. 5,6-Dihydrouracil + NAD+ <=> Uracil + NADH + H+ (R00977, EC 1.3.1.1). Catalysed by dihydropyrimidine dehydrogenase (NAD+) subunit PreT: Rsph17025_1456; dihydropyrimidine dehydrogenase (NAD+) subunit PreA: Rsph17025_1458.
2) 5,6-Dihydrouracil <=> 3-Ureidopropionate. 5,6-Dihydrouracil + H2O <=> 3-Ureidopropionate (R02269, EC 3.5.2.2). Catalysed by dihydropyrimidinase: Rsph17025_1462, Rsph17025_2067.
3) 3-Ureidopropionate <=> beta-Alanine. 3-Ureidopropionate + H2O <=> beta-Alanine + CO2 + Ammonia (R00905, EC 3.5.1.6). Catalysed by beta-ureidopropionase / N-carbamoyl-L-amino-acid hydrolase: Rsph17025_1461, Rsph17025_2051.
4) New starting compound: Thymine <=> (R)-5,6-Dihydrothymine. (R)-5,6-Dihydrothymine + NAD+ <=> Thymine + NADH + H+ (R11026, EC 1.3.1.1). Catalysed by dihydropyrimidine dehydrogenase (NAD+) subunit PreT: Rsph17025_1456; dihydropyrimidine dehydrogenase (NAD+) subunit PreA: Rsph17025_1458.
5) (R)-5,6-Dihydrothymine <=> (R)-3-Ureidoisobutyrate. (R)-5,6-Dihydrothymine + H2O <=> (R)-3-Ureidoisobutyrate (R03055, EC 3.5.2.2). Catalysed by dihydropyrimidinase: Rsph17025_1462, Rsph17025_2067.
6) (R)-3-Ureidoisobutyrate <=> (R)-3-Amino-2-methylpropanoate. (R)-3-Ureidoisobutyrate + H2O <=> (R)-3-Amino-2-methylpropanoate + CO2 + Ammonia (R04666, EC 3.5.1.6). Catalysed by beta-ureidopropionase / N-carbamoyl-L-amino-acid hydrolase: Rsph17025_1461, Rsph17025_2051.

[Reaction sequence 17 (genes listed for only part of it)]
1) Geranylgeranyl diphosphate <=> Prephytoene diphosphate. 2 Geranylgeranyl diphosphate <=> Diphosphate + Prephytoene diphosphate (R02065, EC 2.5.1.32). Catalysed by 15-cis-phytoene synthase: Rsph17025_1025, Rsph17025_2074.
2) Prephytoene diphosphate <=> 15-cis-Phytoene. Prephytoene diphosphate <=> Diphosphate + 15-cis-Phytoene (R04218, EC 2.5.1.32). Catalysed by 15-cis-phytoene synthase: Rsph17025_1025, Rsph17025_2074.
3) 15-cis-Phytoene <=> 15,9'-dicis-Phytofluene. Reaction R09653. No gene is listed for this step.
4) 15,9'-dicis-Phytofluene <=> 9,15,9'-tricis-zeta-Carotene. Reaction R09654. No gene is listed for this step.
5) 9,15,9'-tricis-zeta-Carotene <=> 9,9'-dicis-zeta-Carotene. Reaction R09655. No gene is listed for this step.
6) 9,9'-dicis-zeta-Carotene <=> 7,9,9'-tricis-Neurosporene. Reaction R09656. No gene is listed for this step.
7) 7,9,9'-tricis-Neurosporene <=> 7,9,7',9'-tetracis-Lycopene. Reaction R09658. No gene is listed for this step.
8) 7,9,7',9'-tetracis-Lycopene <=> Lycopene. Reaction R07512. No gene is listed for this step.
9) From the product of step 2: 15-cis-Phytoene <=> all-trans-Phytofluene. 15-cis-Phytoene + Acceptor <=> all-trans-Phytofluene + Reduced acceptor (R09692, EC 1.3.99.28, 1.3.99.29, 1.3.99.31). Catalysed by phytoene desaturase: Rsph17025_1024.
10) all-trans-Phytofluene <=> all-trans-zeta-Carotene. all-trans-Phytofluene + Acceptor <=> all-trans-zeta-Carotene + Reduced acceptor (R04787, EC 1.3.99.28, 1.3.99.29, 1.3.99.31). Catalysed by phytoene desaturase: Rsph17025_1024.
11) all-trans-zeta-Carotene <=> all-trans-Neurosporene. all-trans-zeta-Carotene + Reduced acceptor + Oxygen <=> all-trans-Neurosporene + 2 H2O + Acceptor (R04798, EC 1.3.99.26, 1.3.99.28, 1.3.99.31). Catalysed by phytoene desaturase: Rsph17025_1024.
12) all-trans-Neurosporene <=> Lycopene. all-trans-Neurosporene + Reduced acceptor + Oxygen <=> Lycopene + Acceptor + 2 H2O (R04800, EC 1.3.99.26, 1.3.99.31). Catalysed by phytoene desaturase: Rsph17025_1024.

[Reaction sequence 18]
1) Nitrate <=> Nitrite. Nitrite + Acceptor + H2O <=> Nitrate + Reduced acceptor (R00798, EC 1.7.99.-). Catalysed by nitrate reductase (cytochrome): Rsph17025_3222, Rsph17025_3990; nitrate reductase (cytochrome), electron transfer subunit: Rsph17025_3219, Rsph17025_3991.
  Alternative to step 1: Nitrate <=> Nitrite. 2 Ferrocytochrome + Nitrate <=> 2 Ferricytochrome + Nitrite + H2O (R03071, EC 1.9.6.1). Catalysed by nitrate reductase (cytochrome): Rsph17025_3222, Rsph17025_3990.
2) Nitrite <=> Nitric oxide. Nitric oxide + H2O + Ferricytochrome c <=> Nitrite + Ferrocytochrome c + H+ (R00783, EC 1.7.2.1). Catalysed by nitrite reductase (NO-forming): Rsph17025_1595. Alternatively: Nitric oxide + H2O + Oxidized azurin <=> Nitrite + Reduced azurin + H+ (R00785, EC 1.7.2.1). Catalysed by nitrite reductase (NO-forming): Rsph17025_1595.
3) Nitric oxide <=> Nitrous oxide. 2 Nitric oxide + 2 Ferrocytochrome c + 2 H+ <=> Nitrous oxide + 2 Ferricytochrome c + H2O (R00294, EC 1.7.2.5). Catalysed by nitric oxide reductase subunit C: Rsph17025_0970; nitric oxide reductase subunit B: Rsph17025_0971.
4) Nitrous oxide <=> Nitrogen. Nitrogen + 2 Ferricytochrome c + H2O <=> Nitrous oxide + 2 Ferrocytochrome c + 2 H+ (R02804, EC 1.7.2.4). Catalysed by nitrous-oxide reductase: Rsph17025_3319.

[Reaction sequence 19]
1) D-Glucose 1-phosphate <=> ADP-glucose. ATP + D-Glucose 1-phosphate <=> Diphosphate + ADP-glucose (R00948, EC 2.7.7.27). Catalysed by glucose-1-phosphate adenylyltransferase: Rsph17025_1134, Rsph17025_2266.
2) ADP-glucose <=> Amylose. ADP-glucose + Amylose <=> ADP + Amylose (R02421, EC 2.4.1.21). Catalysed by starch synthase: Rsph17025_1135.
3) Amylose <=> Starch (R02110, EC 2.4.1.18). Catalysed by 1,4-alpha-glucan branching enzyme: Rsph17025_1133, Rsph17025_1783.
4) Starch <=> Maltodextrin. Starch + n H2O <=> (n+1) Maltodextrin (R11261, EC 3.2.1.68). Catalysed by isoamylase: Rsph17025_1136, Rsph17025_1782, Rsph17025_2267.
5) Maltodextrin <=> 1-alpha-D-[(1->4)-alpha-D-Glucosyl](n-1)-alpha-D-glucopyranoside (R01824, EC 5.4.99.15). Catalysed by (1->4)-alpha-D-glucan 1-alpha-D-glucosylmutase: Rsph17025_1779.
6) 1-alpha-D-[(1->4)-alpha-D-Glucosyl](n-1)-alpha-D-glucopyranoside <=> alpha,alpha-Trehalose. 1-alpha-D-[(1->4)-alpha-D-Glucosyl](n-1)-alpha-D-glucopyranoside + H2O <=> alpha,alpha-Trehalose + Maltodextrin (R11256, EC 3.2.1.141). Catalysed by maltooligosyltrehalose trehalohydrolase: Rsph17025_1781.

[Reaction sequence 20 (genes listed for only part of it)]
1) AMP <=> IMP. Reaction R00181. No gene is listed for this step.
2) IMP <=> Inosine. IMP + H2O <=> Inosine + Orthophosphate (R01126, EC 3.1.3.5). Catalysed by 5'/3'-nucleotidase: Rsph17025_1977.
3) From the substrate of step 1: AMP <=> Adenosine. AMP + H2O <=> Adenosine + Orthophosphate (R00183, EC 3.1.3.5). Catalysed by 5'/3'-nucleotidase: Rsph17025_1977.
4) Adenosine <=> Inosine. Adenosine + H2O <=> Inosine + Ammonia (R01560, EC 3.5.4.4). Catalysed by adenosine deaminase: Rsph17025_0278; purine-nucleoside/S-methyl-5'-thioadenosine phosphorylase / adenosine deaminase: Rsph17025_0258.
5) Inosine <=> Hypoxanthine. Inosine + Orthophosphate <=> Hypoxanthine + alpha-D-Ribose 1-phosphate (R01863, EC 2.4.2.1). Catalysed by purine-nucleoside phosphorylase: Rsph17025_2286; purine-nucleoside/S-methyl-5'-thioadenosine phosphorylase / adenosine deaminase: Rsph17025_0258.
6) Hypoxanthine <=> Xanthine. Hypoxanthine + NAD+ + H2O <=> Xanthine + NADH + H+ (R01768, EC 1.17.1.4). Catalysed by xanthine dehydrogenase YagR molybdenum-binding subunit: Rsph17025_3206; xanthine dehydrogenase YagS FAD-binding subunit: Rsph17025_3205; xanthine dehydrogenase small subunit: Rsph17025_3948; xanthine dehydrogenase large subunit: Rsph17025_3947; xanthine dehydrogenase YagT iron-sulfur-binding subunit: Rsph17025_3204.
7) Xanthine <=> Urate. Xanthine + NAD+ + H2O <=> Urate + NADH + H+ (R02103, EC 1.17.1.4). Catalysed by xanthine dehydrogenase YagR molybdenum-binding subunit: Rsph17025_3206; xanthine dehydrogenase YagS FAD-binding subunit: Rsph17025_3205; xanthine dehydrogenase small subunit: Rsph17025_3948; xanthine dehydrogenase large subunit: Rsph17025_3947; xanthine dehydrogenase YagT iron-sulfur-binding subunit: Rsph17025_3204.

[Reaction sequence 21]
1) Lycopene <=> 1-Hydroxy-1,2-dihydrolycopene. Lycopene + H2O <=> 1-Hydroxy-1,2-dihydrolycopene (R07519, EC 4.2.1.131). Catalysed by carotenoid 1,2-hydratase: Rsph17025_2041.
2) 1-Hydroxy-1,2-dihydrolycopene <=> 3,4-Dehydrorhodopin. 1-Hydroxy-1,2-dihydrolycopene + Acceptor <=> 3,4-Dehydrorhodopin + Reduced acceptor (R07520, EC 1.3.99.27). Catalysed by 1-hydroxycarotenoid 3,4-desaturase: Rsph17025_2040.
3) 3,4-Dehydrorhodopin <=> Anhydrorhodovibrin. 3,4-Dehydrorhodopin + S-Adenosyl-L-methionine <=> Anhydrorhodovibrin + S-Adenosyl-L-homocysteine (R07521, EC 2.1.1.210). Catalysed by demethylspheroidene O-methyltransferase: Rsph17025_2038.
4) Anhydrorhodovibrin <=> Rhodovibrin. Anhydrorhodovibrin + H2O <=> Rhodovibrin (R07522, EC 4.2.1.131). Catalysed by carotenoid 1,2-hydratase: Rsph17025_2041.
5) Rhodovibrin <=> Hydroxyspirilloxanthin (R07523, EC 1.3.99.27). Catalysed by 1-hydroxycarotenoid 3,4-desaturase: Rsph17025_2040.
6) Hydroxyspirilloxanthin <=> Spirilloxanthin. Hydroxyspirilloxanthin + S-Adenosyl-L-methionine <=> Spirilloxanthin + S-Adenosyl-L-homocysteine (R07524, EC 2.1.1.210). Catalysed by demethylspheroidene O-methyltransferase: Rsph17025_2038.

[Reaction sequence 22]
1) IMP <=> Xanthosine 5'-phosphate. IMP + NAD+ + H2O <=> Xanthosine 5'-phosphate + NADH + H+ (R01130, EC 1.1.1.205). Catalysed by IMP dehydrogenase: Rsph17025_1152.
2) Xanthosine 5'-phosphate <=> GMP. ATP + Xanthosine 5'-phosphate + Ammonia <=> AMP + Diphosphate + GMP (R01230, EC 6.3.5.2). Catalysed by GMP synthase (glutamine-hydrolysing): Rsph17025_1867. Alternatively: ATP + Xanthosine 5'-phosphate + L-Glutamine + H2O <=> AMP + Diphosphate + GMP + L-Glutamate (R01231, EC 6.3.5.2). Catalysed by GMP synthase (glutamine-hydrolysing): Rsph17025_1867.
3) GMP <=> GDP. ATP + GMP <=> ADP + GDP (R00332, EC 2.7.4.8). Catalysed by guanylate kinase: Rsph17025_1104.
4) GDP <=> GTP. ATP + GDP <=> ADP + GTP (R00330, EC 2.7.4.6). Catalysed by nucleoside-diphosphate kinase: Rsph17025_1127.

[Reaction sequence 23]
1) UMP <=> UDP. ATP + UMP <=> ADP + UDP (R00158, EC 2.7.4.22). Catalysed by uridylate kinase: Rsph17025_2153.
2) UDP <=> UTP. ATP + UDP <=> ADP + UTP (R00156, EC 2.7.4.6). Catalysed by nucleoside-diphosphate kinase: Rsph17025_1127.
3) UTP <=> CTP. ATP + UTP + Ammonia <=> ADP + Orthophosphate + CTP (R00571, EC 6.3.4.2). Catalysed by CTP synthase: Rsph17025_0873. Alternatively: ATP + UTP + L-Glutamine + H2O <=> ADP + Orthophosphate + CTP + L-Glutamate (R00573, EC 6.3.4.2). Catalysed by CTP synthase: Rsph17025_0873.
4) CTP <=> CDP. ATP + CDP <=> ADP + CTP (R00570, EC 2.7.4.6). Catalysed by nucleoside-diphosphate kinase: Rsph17025_1127.

[Reaction sequence 24]
1) D-Glucuronate <=> D-Fructuronate (R01482, EC 5.3.1.12). Catalysed by glucuronate isomerase: Rsph17025_2412.
2) D-Fructuronate <=> D-Mannonate. D-Mannonate + NAD+ <=> D-Fructuronate + NADH + H+ (R02454, EC 1.1.1.57). Catalysed by fructuronate reductase: Rsph17025_2405.
3) D-Mannonate <=> 2-Dehydro-3-deoxy-D-gluconate. D-Mannonate <=> 2-Dehydro-3-deoxy-D-gluconate + H2O (R05606, EC 4.2.1.8). Catalysed by mannonate dehydratase: Rsph17025_0406.
4) 2-Dehydro-3-deoxy-D-gluconate <=> 2-Dehydro-3-deoxy-6-phospho-D-gluconate. ATP + 2-Dehydro-3-deoxy-D-gluconate <=> ADP + 2-Dehydro-3-deoxy-6-phospho-D-gluconate (R01541, EC 2.7.1.45). Catalysed by 2-dehydro-3-deoxygluconokinase: Rsph17025_2414.
5) 2-Dehydro-3-deoxy-6-phospho-D-gluconate <=> Pyruvate + D-Glyceraldehyde 3-phosphate. 2-Dehydro-3-deoxy-6-phospho-D-gluconate <=> D-Glyceraldehyde 3-phosphate + Pyruvate (R05605, EC 4.1.2.14). Catalysed by 2-dehydro-3-deoxyphosphogluconate aldolase / (4S)-4-hydroxy-2-oxoglutarate aldolase: Rsph17025_1180.

[Reaction sequence 25]
1) Pantothenate <=> D-4'-Phosphopantothenate. ATP + Pantothenate <=> ADP + D-4'-Phosphopantothenate (R03018, EC 2.7.1.33). Catalysed by type III pantothenate kinase: Rsph17025_1989.
2) D-4'-Phosphopantothenate <=> (R)-4'-Phosphopantothenoyl-L-cysteine. CTP + D-4'-Phosphopantothenate + L-Cysteine <=> CMP + Diphosphate + (R)-4'-Phosphopantothenoyl-L-cysteine (R04231, EC 6.3.2.5). Catalysed by phosphopantothenoylcysteine decarboxylase / phosphopantothenate---cysteine ligase: Rsph17025_0484.
3) (R)-4'-Phosphopantothenoyl-L-cysteine <=> Pantetheine 4'-phosphate. (R)-4'-Phosphopantothenoyl-L-cysteine <=> Pantetheine 4'-phosphate + CO2 (R03269, EC 4.1.1.36). Catalysed by phosphopantothenoylcysteine decarboxylase / phosphopantothenate---cysteine ligase: Rsph17025_0484.
4) Pantetheine 4'-phosphate <=> Dephospho-CoA. ATP + Pantetheine 4'-phosphate <=> Diphosphate + Dephospho-CoA (R03035, EC 2.7.7.3). Catalysed by pantetheine-phosphate adenylyltransferase: Rsph17025_1392.
5) Dephospho-CoA <=> CoA. ATP + Dephospho-CoA <=> ADP + CoA (R00130, EC 2.7.1.24). Catalysed by dephospho-CoA kinase: Rsph17025_2672.

[Reaction sequence 26]
1) GTP <=> (8S)-3',8-Cyclo-7,8-dihydroguanosine 5'-triphosphate. GTP + S-Adenosyl-L-methionine + Reduced acceptor <=> (8S)-3',8-Cyclo-7,8-dihydroguanosine 5'-triphosphate + 5'-Deoxyadenosine + L-Methionine + Acceptor (R09394, EC 4.1.99.22). Catalysed by GTP 3',8-cyclase: Rsph17025_1577.
2) (8S)-3',8-Cyclo-7,8-dihydroguanosine 5'-triphosphate <=> Precursor Z. (8S)-3',8-Cyclo-7,8-dihydroguanosine 5'-triphosphate + H2O <=> Precursor Z + Diphosphate (R11372, EC 4.6.1.17). Catalysed by cyclic pyranopterin monophosphate synthase: Rsph17025_3096.
3) Precursor Z <=> Molybdopterin. Precursor Z + 2 Thiocarboxy-[sulfur-carrier protein] <=> Molybdopterin + 2 Sulfur-carrier protein (R09395, EC 2.8.1.12). Catalysed by molybdopterin synthase catalytic subunit: Rsph17025_2862.
4) Molybdopterin <=> Adenylated molybdopterin. ATP + Molybdopterin <=> Diphosphate + Adenylated molybdopterin (R09726, EC 2.7.7.75). Catalysed by molybdopterin adenylyltransferase: Rsph17025_3060.
5) Adenylated molybdopterin <=> Molybdoenzyme molybdenum cofactor. Adenylated molybdopterin + Molybdate <=> Molybdoenzyme molybdenum cofactor + AMP + H2O (R09735, EC 2.10.1.1). Catalysed by molybdopterin molybdotransferase: Rsph17025_3095.

[Reaction sequence 27]
1) IMP <=> N6-(1,2-Dicarboxyethyl)-AMP. GTP + IMP + L-Aspartate <=> GDP + Orthophosphate + N6-(1,2-Dicarboxyethyl)-AMP (R01135, EC 6.3.4.4). Catalysed by adenylosuccinate synthase: Rsph17025_0875.
2) N6-(1,2-Dicarboxyethyl)-AMP <=> AMP. N6-(1,2-Dicarboxyethyl)-AMP <=> Fumarate + AMP (R01083, EC 4.3.2.2). Catalysed by adenylosuccinate lyase: Rsph17025_2272.
3) AMP <=> ADP. ATP + AMP <=> 2 ADP (R00127, EC 2.7.4.3). Catalysed by adenylate kinase: Rsph17025_0509, Rsph17025_2513.
4) ADP <=> ATP. ATP + NDP <=> ADP + Nucleoside triphosphate (R00331, EC 2.7.4.6). Catalysed by nucleoside-diphosphate kinase: Rsph17025_1127.

[Reaction sequence 28]
1) Tetrahydrofolate <=> 5,10-Methylenetetrahydrofolate. 5,10-Methylenetetrahydrofolate + Glycine + H2O <=> Tetrahydrofolate + L-Serine (R00945, EC 2.1.2.1). Catalysed by glycine hydroxymethyltransferase: Rsph17025_0354.
2) 5,10-Methylenetetrahydrofolate <=> 5,10-Methenyltetrahydrofolate. 5,10-Methylenetetrahydrofolate + NADP+ <=> 5,10-Methenyltetrahydrofolate + NADPH (R01220, EC 1.5.1.5). Catalysed by methylenetetrahydrofolate dehydrogenase (NADP+) / methenyltetrahydrofolate cyclohydrolase: Rsph17025_0571.
3) 5,10-Methenyltetrahydrofolate <=> 10-Formyltetrahydrofolate. 5,10-Methenyltetrahydrofolate + H2O <=> 10-Formyltetrahydrofolate + H+ (R01655, EC 3.5.4.9). Catalysed by methylenetetrahydrofolate dehydrogenase (NADP+) / methenyltetrahydrofolate cyclohydrolase: Rsph17025_0571.
4) 10-Formyltetrahydrofolate <=> Tetrahydrofolate. Tetrahydrofolate + Formate + ATP <=> ADP + Orthophosphate + 10-Formyltetrahydrofolate (R00943, EC 6.3.4.3). Catalysed by formate--tetrahydrofolate ligase: Rsph17025_0569.

[Reaction sequence 29]
1) beta-D-Glucose 6-phosphate <=> D-Glucono-1,5-lactone 6-phosphate. beta-D-Glucose 6-phosphate + NADP+ <=> D-Glucono-1,5-lactone 6-phosphate + NADPH + H+ (R02736, EC 1.1.1.363, 1.1.1.49). Catalysed by glucose-6-phosphate 1-dehydrogenase: Rsph17025_1778.
2) D-Glucono-1,5-lactone 6-phosphate <=> 6-Phospho-D-gluconate. D-Glucono-1,5-lactone 6-phosphate + H2O <=> 6-Phospho-D-gluconate (R02035, EC 3.1.1.31). Catalysed by 6-phosphogluconolactonase: Rsph17025_1777.
3) 6-Phospho-D-gluconate <=> 2-Dehydro-3-deoxy-6-phospho-D-gluconate. 6-Phospho-D-gluconate <=> 2-Dehydro-3-deoxy-6-phospho-D-gluconate + H2O (R02036, EC 4.2.1.12). Catalysed by phosphogluconate dehydratase: Rsph17025_1181.
4) 2-Dehydro-3-deoxy-6-phospho-D-gluconate <=> D-Glyceraldehyde 3-phosphate + Pyruvate. Reaction R05605 (Rsph17025_1180), as in step 5 of reaction sequence 24.

[Reaction sequence 30]
1) Glycine + Lipoylprotein <=> [Protein]-S8-aminomethyldihydrolipoyllysine + CO2 (R03425, EC 1.4.4.2). Catalysed by glycine cleavage system P protein (glycine dehydrogenase): Rsph17025_2297.
2) [Protein]-S8-aminomethyldihydrolipoyllysine + Tetrahydrofolate <=> Dihydrolipoylprotein + 5,10-Methylenetetrahydrofolate + Ammonia (R04125, EC 2.1.2.10). Catalysed by glycine cleavage system T protein (aminomethyltransferase): Rsph17025_2299.

Name of this pathway: Metabolic pathways - Cereibacter sphaeroides ATCC 17025
KEGG pathway rsq01100
